24_shewanella_putrefaciens_gca_003315425 (hariszaf/metabolic_toy_model): Glyoxylate and dicarboxylate metabolism
Organism: an organism or community that the file does not name
9 reactions and 17 genes.
The model file names no subsystems; reactions are grouped by the subsystem or pathway that their identifiers have in BiGG, VMH, KEGG or MetaCyc, so a group may be only a fragment of its pathway.

- NAD + Glycerate <-> NADH + H+ + Tartronate semialdehyde in the cytosol. (R)-Glycerate:NAD+ oxidoreductase (EC 1.1.1.60), encoded by ENSB:AOGY4-F9kiGKydY.
- NADP + Glycerate <-> NADPH + H+ + Tartronate semialdehyde in the cytosol. (R)-Glycerate:NADP+ oxidoreductase (EC 1.1.1.60), encoded by ENSB:AOGY4-F9kiGKydY.
- Isocitrate <-> Succinate + Glyoxalate in the cytosol. isocitrate glyoxylate-lyase (succinate-forming) (EC 4.1.3.1), encoded by ENSB:oBf4W-wJ9cN19RR.
- 4-Hydroxy-2-oxoglutarate <-> Pyruvate + Glyoxalate in the cytosol. 4-hydroxy-2-oxoglutarate glyoxylate-lyase (pyruvate-forming) (EC 4.1.3.16, 4.1.3.42), encoded by ENSB:4bKlP3eo-z-M_Xn and ENSB:4bKlP3eo-z-M_Xn.
- 2 H2O + O2 -> 2 H2O2 in the cytosol. hydrogen-peroxide:hydrogen-peroxide oxidoreductase (EC 1.11.1.21, 1.11.1.6), encoded by ENSB:ejL1Zkfr62wx5l6 or ENSB:I2a6mEGjgyt0-Vv or ENSB:-pORgMbQ4frQAT-.
- H2O + 10-Formyltetrahydrofolate -> Formate + H+ + Tetrahydrofolate in the cytosol. 10-Formyltetrahydrofolate amidohydrolase (EC 3.5.1.10), encoded by ENSB:u8-kV3DCzFVQiVi.
- NAD + Formate -> NADH + CO2 in the cytosol. Formate:NAD+ oxidoreductase (EC 1.17.1.9, 1.2.1.2), encoded by ENSB:Q4xJL2tFyK_KsOs or ENSB:fO-eUYVlKiPaUx0 or ENSB:7VD0Ux0OkbxDr48 or ENSB:cseOhpkWSIiLuhc or ENSB:1SQ62V6dBFPWnkC or ENSB:R2Eg8yPYOewgVuv.
- 2 L-Glutamate + 2 Oxidizedferredoxin <-> 2-Oxoglutarate + L-Glutamine + 2 H+ + 2 Reducedferredoxin in the cytosol. L-Glutamate:ferredoxin oxidoreductase (transaminating) (EC 1.4.7.1), encoded by ENSB:SsAJXj_zkG8Qyc0.
- H2O + 2-Phosphoglycolate -> Phosphate + Glycolate in the cytosol. 2-Phosphoglycolate phosphohydrolase (EC 3.1.3.18), encoded by ENSB:UBecZrsT7sgJ_Qg or ENSB:UBecZrsT7sgJ_Qg or ENSB:vaL-oy1FVQWPtKQ or ENSB:Wem3jwpqOen6R5W.

Genes: ENSB:AOGY4-F9kiGKydY, ENSB:oBf4W-wJ9cN19RR, ENSB:ejL1Zkfr62wx5l6, ENSB:I2a6mEGjgyt0-Vv, ENSB:-pORgMbQ4frQAT-, ENSB:4bKlP3eo-z-M_Xn, ENSB:u8-kV3DCzFVQiVi, ENSB:SsAJXj_zkG8Qyc0, ENSB:Q4xJL2tFyK_KsOs, ENSB:fO-eUYVlKiPaUx0, ENSB:7VD0Ux0OkbxDr48, ENSB:cseOhpkWSIiLuhc, ENSB:1SQ62V6dBFPWnkC, ENSB:R2Eg8yPYOewgVuv, ENSB:UBecZrsT7sgJ_Qg, ENSB:vaL-oy1FVQWPtKQ, ENSB:Wem3jwpqOen6R5W